output_orthofinder_from_HS (PaulineGHG/aucomana): genome-scale metabolic model of an organism or community that the file does not name
File output_orthofinder_from_HS.sbml in the GitHub repository PaulineGHG/aucomana.

The model has 1529 reactions, 1848 metabolites and 1217 genes. Metabolites by compartment: cytosol 1774, extracellular 74.

Subsystems (reactions, genes):
- Reactions with no subsystem: 508, 530
- oleate beta-oxidation: 30, 10
- palmitate biosynthesis II (type II fatty acid synthase): 22, 8
- tRNA charging: 21, 25
- mixed acid fermentation: 16, 39
- mycolate biosynthesis: 15, 9
- heterolactic fermentation: 14, 23
- streptorubin B biosynthesis: 14, 7
- gluconeogenesis I: 13, 21
- purine nucleobases degradation II (anaerobic): 13, 22
- Bifidobacterium shunt: 12, 18
- glycolysis I (from glucose 6-phosphate): 12, 20
- peptidoglycan recycling I: 11, 16
- glycolysis III (from glucose): 11, 16
- glycolysis II (from fructose 6-phosphate): 11, 19
- formaldehyde assimilation III (dihydroxyacetone cycle): 10, 17
- TCA cycle I (prokaryotic): 10, 19
- tRNA processing: 10, 5
- L-histidine biosynthesis: 10, 8
- superpathway of pyrimidine deoxyribonucleotides de novo biosynthesis (E. coli): 10, 13
- Calvin-Benson-Bassham cycle: 9, 13
- methylerythritol phosphate pathway II: 9, 9
- gluconeogenesis II (Methanobacterium thermoautotrophicum): 9, 14
- gluconeogenesis III: 9, 18
- (S)-lactate fermentation to propanoate, acetate and hydrogen: 9, 27
- methylaspartate cycle: 9, 16
- reductive TCA cycle I: 9, 17
- L-lysine biosynthesis I: 9, 11
- folate transformations I: 8, 8
- Rubisco shunt: 8, 11
- methylerythritol phosphate pathway I: 8, 8
- TCA cycle II (plants and fungi): 8, 17
- TCA cycle III (animals): 8, 19
- glycolysis IV (plant cytosol): 8, 14
- N10-formyl-tetrahydrofolate biosynthesis: 8, 8
- folate transformations II: 8, 8
- L-arginine biosynthesis III (via N-acetyl-L-citrulline): 8, 10
- L-arginine biosynthesis II (acetyl cycle): 8, 10
- partial TCA cycle (obligate autotrophs): 8, 12
- TCA cycle V (2-oxoglutarate synthase): 8, 15
- TCA cycle IV (2-oxoglutarate decarboxylase): 8, 14
- TCA cycle VI (Helicobacter): 8, 14
- UDP-N-acetylmuramoyl-pentapeptide biosynthesis I (meso-diaminopimelate containing): 8, 9
- enterobactin biosynthesis: 8, 4
- flavin biosynthesis I (bacteria and plants): 8, 6
- formaldehyde assimilation II (assimilatory RuMP Cycle): 7, 11
- Entner-Doudoroff pathway I: 7, 10
- superpathway of glucose and xylose degradation: 7, 12
- ethylene biosynthesis V (engineered): 7, 8
- glycolysis V (Pyrococcus): 7, 11
- UDP-N-acetylmuramoyl-pentapeptide biosynthesis II (lysine-containing): 7, 8
- TCA cycle VII (acetate-producers): 7, 11
- fatty acid beta-oxidation I: 7, 6
- C4 photosynthetic carbon assimilation cycle, PEPCK type: 7, 6
- UMP biosynthesis II: 7, 17
- flavin biosynthesis III (fungi): 7, 6
- pyridoxal 5'-phosphate biosynthesis I: 7, 8
- lipid IVA biosynthesis (P. gingivalis): 7, 5
- C4 photosynthetic carbon assimilation cycle, NAD-ME type: 6, 7
- anaerobic energy metabolism (invertebrates, mitochondrial): 6, 10
- ubiquinol-8 biosynthesis (prokaryotic): 6, 7
- TCA cycle VIII (Chlamydia): 6, 15
- glycerol degradation to butanol: 6, 9
- formaldehyde assimilation I (serine pathway): 6, 10
- superpathway of fermentation (Chlamydomonas reinhardtii): 6, 16
- 3-hydroxypropanoate/4-hydroxybutanate cycle: 6, 12
- reductive TCA cycle II: 6, 14
- glyoxylate cycle: 6, 9
- purine ribonucleosides degradation: 6, 3
- L-tryptophan biosynthesis: 6, 5
- L-arginine biosynthesis IV (archaebacteria): 6, 8
- L-lysine biosynthesis II: 6, 8
- L-lysine biosynthesis VI: 6, 8
- UDP-N-acetylmuramoyl-pentapeptide biosynthesis III (meso-diaminopimelate containing): 6, 7
- pyrimidine deoxyribonucleotides de novo biosynthesis II: 6, 8
- starch biosynthesis: 6, 5
- tetrapyrrole biosynthesis I (from glutamate): 6, 6
- adenosine nucleotides degradation I: 6, 10
- lipid IVA biosynthesis: 6, 6
- Ac/N-end rule pathway: 6, 1
- tetradecanoate biosynthesis (mitochondria): 6, 2
- 1,3-propanediol biosynthesis (engineered): 5, 8
- 3-phenylpropanoate and 3-(3-hydroxyphenyl)propanoate degradation to 2-hydroxypentadienoate: 5, 8
- purine nucleobases degradation I (anaerobic): 5, 12
- pentose phosphate pathway (non-oxidative branch) II: 5, 6
- pentose phosphate pathway (non-oxidative branch): 5, 6
- L-leucine biosynthesis: 5, 5
- 2-methylcitrate cycle I: 5, 5
- UDP-N-acetyl-D-glucosamine biosynthesis I: 5, 5
- chorismate biosynthesis from 3-dehydroquinate: 5, 7
- 1-butanol autotrophic biosynthesis (engineered): 5, 7
- Entner-Doudoroff pathway III (semi-phosphorylative): 5, 8
- fatty acid elongation -- saturated: 5, 9
- ethanolamine utilization: 5, 12
- L-isoleucine biosynthesis I (from threonine): 5, 12
- L-ornithine biosynthesis I: 5, 5
- L-glutamine biosynthesis III: 5, 5
- adenosine nucleotides degradation II: 5, 9
- inosine-5'-phosphate biosynthesis II: 5, 5
- 5-aminoimidazole ribonucleotide biosynthesis II: 5, 5
- superpathway of 5-aminoimidazole ribonucleotide biosynthesis: 5, 5
- 5-aminoimidazole ribonucleotide biosynthesis I: 5, 5
- D-galacturonate degradation I: 5, 7
- glycogen degradation I: 5, 6
- L-arginine degradation II (AST pathway): 5, 5
- L-lysine biosynthesis III: 5, 7
- UMP biosynthesis I: 5, 7
- UMP biosynthesis III: 5, 7
- type I lipoteichoic acid biosynthesis (S. aureus): 5, 6
- pyrimidine deoxyribonucleotides de novo biosynthesis I: 5, 11
- superpathway of adenosylcobalamin salvage from cobinamide I: 5, 4
- L-methionine biosynthesis I: 5, 7
- flavin biosynthesis II (archaea): 5, 5
- sucrose biosynthesis I (from photosynthesis): 5, 11
- stachyose degradation: 5, 5
- ppGpp biosynthesis: 5, 3
- sucrose biosynthesis II: 5, 5
- glycogen degradation II: 5, 5
- L-citrulline biosynthesis: 5, 15
- NAD de novo biosynthesis I (from aspartate): 5, 5
- L-ascorbate degradation II (bacterial, aerobic): 5, 7
- NAD salvage pathway I (PNC VI cycle): 5, 5
- pyridine nucleotide cycling (plants): 5, 8
- pyridoxal 5'-phosphate salvage II (plants): 5, 3
- pyridoxal 5'-phosphate salvage I: 5, 3
- 4-amino-2-methyl-5-diphosphomethylpyrimidine biosynthesis II: 5, 5
- peptidoglycan biosynthesis II (staphylococci): 5, 8
- peptidoglycan biosynthesis IV (Enterococcus faecium): 5, 8
- tRNA-uridine 2-thiolation and selenation (bacteria): 5, 6
- lipid IVA biosynthesis (P. putida): 5, 5
- octanoyl-[acyl-carrier protein] biosynthesis (mitochondria, yeast): 5, 6
- galactitol degradation: 4, 23
- phosphopantothenate biosynthesis I: 4, 4
- 3-methylbutanol biosynthesis (engineered): 4, 4
- 2-methylcitrate cycle II: 4, 4
- ubiquinol-8 biosynthesis (eukaryotic): 4, 4
- GDP-mannose biosynthesis: 4, 4
- photosynthetic 3-hydroxybutanoate biosynthesis (engineered): 4, 6
- acetylene degradation: 4, 10
- L-valine biosynthesis: 4, 9
- L-isoleucine biosynthesis III: 4, 9
- L-isoleucine biosynthesis IV: 4, 9
- pyruvate fermentation to hexanol (engineered): 4, 6
- fatty acid beta-oxidation II (peroxisome): 4, 5
- fatty acid beta-oxidation VI (peroxisome): 4, 5
- purine deoxyribonucleosides degradation I: 4, 2
- adenine and adenosine salvage III: 4, 4
- S-adenosyl-L-methionine salvage I: 4, 6
- nucleoside and nucleotide degradation (archaea): 4, 3
- inosine-5'-phosphate biosynthesis I: 4, 3
- anaerobic energy metabolism (invertebrates, cytosol): 4, 8
- D-galactose degradation I (Leloir pathway): 4, 4
- L-arginine biosynthesis I (via L-ornithine): 4, 6
- urea cycle: 4, 6
- 3-hydroxypropanoate cycle: 4, 6
- L-carnitine degradation I: 4, 4
- pyrimidine deoxyribonucleotides de novo biosynthesis III: 4, 10
- superpathway of adenosylcobalamin salvage from cobinamide II: 4, 4
- adenosylcobinamide-GDP salvage from cobinamide I: 4, 4
- CMP-3-deoxy-D-manno-octulosonate biosynthesis: 4, 4
- L-methionine biosynthesis II (plants): 4, 7
- pyrimidine deoxyribonucleosides salvage: 4, 3
- biotin biosynthesis from 8-amino-7-oxononanoate I: 4, 4
- D-arabinose degradation I: 4, 4
- coenzyme A biosynthesis I (prokaryotic): 4, 3
- siroheme biosynthesis: 4, 1
- folate polyglutamylation: 4, 2
- pyruvate fermentation to propanoate I: 4, 11
- incomplete reductive TCA cycle: 4, 12
- superpathway of glyoxylate cycle and fatty acid degradation: 4, 10
- photorespiration: 4, 5
- D-glucarate degradation I: 4, 7
- glycolate and glyoxylate degradation I: 4, 9
- NAD/NADP-NADH/NADPH cytosolic interconversion (yeast): 4, 4
- glycogen biosynthesis I (from ADP-D-Glucose): 4, 4
- UDP-N-acetyl-D-glucosamine biosynthesis II: 4, 4
- glucose and glucose-1-phosphate degradation: 4, 4
- UDP-N-acetyl-D-galactosamine biosynthesis II: 4, 4
- guanosine nucleotides degradation III: 4, 9
- inosine 5'-phosphate degradation: 4, 9
- 2-carboxy-1,4-naphthoquinol biosynthesis: 4, 5
- L-ascorbate degradation I (bacterial, anaerobic): 4, 25
- C4 photosynthetic carbon assimilation cycle, NADP-ME type: 4, 4
- heme b biosynthesis I (aerobic): 4, 5
- L-rhamnose degradation I: 4, 4
- peptidoglycan biosynthesis V (beta-lactam resistance): 4, 4
- xyloglucan degradation II (exoglucanase): 4, 3
- stearate biosynthesis II (bacteria and plants): 4, 8
- peptidoglycan maturation (meso-diaminopimelate containing): 4, 9
- polymyxin resistance: 4, 5
- peptidoglycan recycling II: 4, 8
- putrescine degradation II: 4, 4
- lipid A-core biosynthesis (E. coli K-12): 4, 4
- lipid IVA biosynthesis (2,3-diamino-2,3-dideoxy-D-glucopyranose-containing): 4, 4
- CDP-diacylglycerol biosynthesis II: 3, 3
- chitin degradation to ethanol: 3, 4
- PWY1ZNC-1: 3, 4
- pentose phosphate pathway (partial): 3, 3
- 2-hydroxypenta-2,4-dienoate degradation: 3, 4
- ubiquinol-9 biosynthesis (prokaryotic): 3, 3
- dTDP-D-desosamine biosynthesis: 3, 3
- dTDP-N-acetylviosamine biosynthesis: 3, 3
- citrate lyase activation: 3, 3
- L-selenocysteine biosynthesis I (bacteria): 3, 3
- 2-oxoglutarate decarboxylation to succinyl-CoA: 3, 5
- Entner-Doudoroff pathway II (non-phosphorylative): 3, 5
- N-acetyl-D-galactosamine degradation: 3, 5
- D-galactosamine and N-acetyl-D-galactosamine degradation: 3, 5
- ADP-L-glycero-beta-D-manno-heptose biosynthesis: 3, 3
- 4-deoxy-L-threo-hex-4-enopyranuronate degradation: 3, 4
- formaldehyde oxidation I: 3, 3
- pentose phosphate pathway (oxidative branch) I: 3, 3
- pyruvate fermentation to ethanol I: 3, 9
- 2'-deoxy-alpha-D-ribose 1-phosphate degradation: 3, 5
- L-lysine fermentation to acetate and butanoate: 3, 9
- pyruvate fermentation to acetate IV: 3, 9
- pyruvate fermentation to acetate II: 3, 6
- pyruvate fermentation to isobutanol (engineered): 3, 8
- L-isoleucine biosynthesis II: 3, 8
- L-glutamate degradation V (via hydroxyglutarate): 3, 7
- purine deoxyribonucleosides degradation II: 3, 2
- adenine salvage: 3, 4
- adenine and adenosine salvage V: 3, 3
- L-cysteine biosynthesis VI (reverse transsulfuration): 3, 3
- (aminomethyl)phosphonate degradation: 3, 4
- glyphosate degradation III: 3, 4
- adenosine ribonucleotides de novo biosynthesis: 3, 3
- adenosine deoxyribonucleotides de novo biosynthesis II: 3, 6
- inosine-5'-phosphate biosynthesis III: 3, 3
- L-arabinose degradation I: 3, 5
- dipicolinate biosynthesis: 3, 5
- L-homoserine biosynthesis: 3, 4
- glyoxylate assimilation: 3, 5
- biotin-carboxyl carrier protein assembly: 3, 4
- CDP-diacylglycerol biosynthesis I: 3, 3
- pyrimidine deoxyribonucleotides biosynthesis from CTP: 3, 10
- pyrimidine deoxyribonucleotides de novo biosynthesis IV: 3, 10
- L-phenylalanine biosynthesis I: 3, 4
- L-tyrosine biosynthesis I: 3, 4
- adenosylcobalamin salvage from cobalamin: 3, 3
- adenosylcobalamin biosynthesis from adenosylcobinamide-GDP I: 3, 3
- adenosylcobinamideGDP salvage from cobinamide II: 3, 4
- UTP and CTP dephosphorylation I: 3, 5
- pyrimidine deoxyribonucleosides degradation: 3, 3
- pyrimidine ribonucleosides salvage I: 3, 2
- CMP-8-amino-3,8-dideoxy-D-manno-octulosonate biosynthesis: 3, 3
- D-fructuronate degradation: 3, 4
- coenzyme A biosynthesis II (eukaryotic): 3, 3
- biotin biosynthesis from 8-amino-7-oxononanoate II: 3, 3
- 2,3-dihydroxybenzoate biosynthesis: 3, 4
- tetrahydrofolate biosynthesis: 3, 4
- dTMP de novo biosynthesis (mitochondrial): 3, 3
- cob(II)yrinate a,c-diamide biosynthesis I (early cobalt insertion): 3, 1
- factor 430 biosynthesis: 3, 1
- dTDP-L-rhamnose biosynthesis: 3, 3
- dTDP-N-acetylthomosamine biosynthesis: 3, 3
- thiazole component of thiamine diphosphate biosynthesis I: 3, 4
- bacterial bioluminescence: 3, 5
- formaldehyde oxidation VII (THF pathway): 3, 2
- fucose degradation: 3, 3
- D-galactose detoxification: 3, 3
- glycine cleavage: 3, 6
- glycine biosynthesis II: 3, 6
- guanosine deoxyribonucleotides de novo biosynthesis II: 3, 6
- D-galactarate degradation I: 3, 5
- sucrose degradation II (sucrose synthase): 3, 3
- chitin derivatives degradation: 3, 4
- L-Ndelta-acetylornithine biosynthesis: 3, 3
- L-proline biosynthesis I: 3, 3
- guanosine ribonucleotides de novo biosynthesis: 3, 3
- 6-hydroxymethyl-dihydropterin diphosphate biosynthesis I: 3, 3
- 6-hydroxymethyl-dihydropterin diphosphate biosynthesis III (Chlamydia): 3, 3
- toxoflavin biosynthesis: 3, 2
- guanosine nucleotides degradation II: 3, 8
- heme b biosynthesis II (oxygen-independent): 3, 4
- superpathway of nicotine biosynthesis: 3, 3
- nicotine biosynthesis: 3, 3
- superpathway of (Kdo)2-lipid A biosynthesis: 3, 3
- L-lyxose degradation: 3, 5
- NAD(P)/NADPH interconversion: 3, 16
- NAD salvage pathway II (PNC IV cycle): 3, 3
- aerobic respiration III (alternative oxidase pathway): 3, 19
- NAD salvage pathway V (PNC V cycle): 3, 3
- nitrate reduction X (dissimilatory, periplasmic): 3, 16
- tetrapyrrole biosynthesis II (from glycine): 3, 3
- L-serine biosynthesis I: 3, 4
- glycogen biosynthesis III (from alpha-maltose 1-phosphate): 3, 3
- phosphatidylcholine acyl editing: 3, 4
- heme b biosynthesis V (aerobic): 3, 3
- 3,8-divinyl-chlorophyllide a biosynthesis III (aerobic, light independent): 3, 4
- 3,8-divinyl-chlorophyllide a biosynthesis I (aerobic, light-dependent): 3, 4
- thiamine formation from pyrithiamine and oxythiamine (yeast): 3, 3
- thiamine salvage IV (yeast): 3, 3
- allantoin degradation IV (anaerobic): 3, 5
- cinnamate and 3-hydroxycinnamate degradation to 2-hydroxypentadienoate: 3, 6
- fatty acid salvage: 3, 4
- seleno-amino acid biosynthesis (plants): 3, 5
- guadinomine B biosynthesis: 3, 4
- lipoprotein posttranslational modification: 3, 3
- biotin biosynthesis from 8-amino-7-oxononanoate III: 3, 3
- adeninyl adenosylcobamide biosynthesis from adenosylcobinamide-GDP: 3, 3
- benzimidazolyl adenosylcobamide biosynthesis from adenosylcobinamide-GDP: 3, 3
- 5-hydroxybenzimidazolyl adenosylcobamide biosynthesis from adenosylcobinamide-GDP: 3, 3
- 5-methoxybenzimidazolyl adenosylcobamide biosynthesis from adenosylcobinamide-GDP: 3, 3
- 5-methoxy-6-methylbenzimidazolyl adenosylcobamide biosynthesis from adenosylcobinamide-GDP: 3, 3
- 5-methylbenzimidazolyl adenosylcobamide biosynthesis from adenosylcobinamide-GDP: 3, 3
- 2-methyladeninyl adenosylcobamide biosynthesis from adenosylcobinamide-GDP: 3, 3
- dipyrromethane cofactor biosynthesis: 3, 1
- arsenate detoxification I: 3, 4
- phytate degradation I: 3, 2
- guanosine nucleotides degradation I: 3, 8
- ubiquinol-7 biosynthesis (prokaryotic): 3, 3
- ubiquinol-10 biosynthesis (prokaryotic): 3, 3
- pyruvate decarboxylation to acetyl CoA: 3, 6
- queuosine biosynthesis: 3, 3
- thiamine salvage II: 3, 3
- CDP-diacylglycerol biosynthesis III: 2, 2
- ketogluconate metabolism: 2, 3
- L-ascorbate biosynthesis VI (engineered pathway): 2, 3
- glycerol-3-phosphate shuttle: 2, 5
- nitrate reduction IV (dissimilatory): 2, 13
- assimilatory sulfate reduction I: 2, 3
- phosphopantothenate biosynthesis III (archaebacteria): 2, 2
- ubiquinol-9 biosynthesis (eukaryotic): 2, 2
- peptidoglycan biosynthesis III (mycobacteria): 2, 3
- glycerol degradation V: 2, 2
- L-selenocysteine biosynthesis II (archaea and eukaryotes): 2, 2
- 3-dehydroquinate biosynthesis I: 2, 4
- acyl carrier protein metabolism: 2, 3
- vancomycin resistance I: 2, 3
- CMP-legionaminate biosynthesis I: 2, 3
- superpathway of glycolysis and the Entner-Doudoroff pathway: 2, 2
- ethanol degradation I: 2, 5
- L-threonine degradation IV: 2, 3
- 2-deoxy-D-ribose degradation I: 2, 4
- pyruvate fermentation to ethanol III: 2, 5
- ethanol degradation II: 2, 5
- ethanol degradation IV: 2, 3
- acetate and ATP formation from acetyl-CoA I: 2, 5
- methanogenesis from acetate: 2, 5
- gallate degradation III (anaerobic): 2, 5
- pyruvate fermentation to (S)-acetoin: 2, 7
- pyruvate fermentation to butanol I: 2, 6
- isoprene biosynthesis II (engineered): 2, 6
- glutaryl-CoA degradation: 2, 6
- mevalonate pathway III (archaea): 2, 6
- pyruvate fermentation to butanol II (engineered): 2, 6
- 2-methylpropene degradation: 2, 6
- crotonate fermentation (to acetate and cyclohexane carboxylate): 2, 6
- mevalonate pathway II (archaea): 2, 6
- (R)- and (S)-3-hydroxybutanoate biosynthesis (engineered): 2, 6
- mevalonate pathway I: 2, 6
- methyl tert-butyl ether degradation: 2, 6
- pyruvate fermentation to butanoate: 2, 6
- mevalonate pathway IV (archaea): 2, 6
- ketolysis: 2, 6
- 2-deoxy-D-ribose degradation II: 2, 6
- PWY66-429: 2, 5
- N-acetylneuraminate and N-acetylmannosamine degradation I: 2, 3
- L-cysteine biosynthesis I: 2, 4
- fatty acid beta-oxidation (peroxisome, yeast): 2, 3
- 4-aminobenzoate biosynthesis: 2, 4
- adenine and adenosine salvage II: 2, 2
- autoinducer AI-2 biosynthesis II (Vibrio): 2, 2
- autoinducer AI-2 biosynthesis I: 2, 2
- adenine and adenosine salvage I: 2, 2
- sulfate activation for sulfonation: 2, 3
- putrescine biosynthesis I: 2, 4
- L-arginine degradation III (arginine decarboxylase/agmatinase pathway): 2, 4
- L-threonine degradation II: 2, 2
- trehalose degradation VI (periplasmic): 2, 3
- allantoin degradation to ureidoglycolate II (ammonia producing): 2, 2
- putrescine degradation I: 2, 2
- spermidine biosynthesis III: 2, 3
- nitric oxide biosynthesis II (mammals): 2, 3
- L-glutamate degradation II: 2, 2
- L-asparagine degradation III (mammalian): 2, 4
- L-aspartate degradation II: 2, 4
- superpathway of L-aspartate and L-asparagine biosynthesis: 2, 4
- ectoine biosynthesis: 2, 4
- platensimycin biosynthesis: 2, 4
- L-methionine biosynthesis IV: 2, 4
- spermidine biosynthesis II: 2, 4
- 3-dehydroquinate biosynthesis II (archaea): 2, 4
- grixazone biosynthesis: 2, 4
- norspermidine biosynthesis: 2, 4
- glycine betaine biosynthesis I (Gram-negative bacteria): 2, 2
- choline degradation I: 2, 2
- beta-D-glucuronide and D-glucuronate degradation: 2, 2
- L-isoleucine biosynthesis V: 2, 2
- L-alanine biosynthesis I: 2, 2
- superoxide radicals degradation: 2, 5
- reactive oxygen species degradation: 2, 5
- citrate degradation: 2, 3
- adenosylcobalamin biosynthesis from adenosylcobinamide-GDP II: 2, 2
- UTP and CTP de novo biosynthesis: 2, 3
- homocysteine and cysteine interconversion: 2, 3
- pyrimidine ribonucleosides salvage III: 2, 2
- pyrimidine ribonucleosides salvage II: 2, 3
- pyrimidine ribonucleosides degradation: 2, 2
- 3,6-anhydro-alpha-L-galactopyranose degradation: 2, 3
- vanchrobactin biosynthesis: 2, 2
- sophorosyloxydocosanoate deacetylation: 2, 1
- hydrogen to dimethyl sulfoxide electron transfer: 2, 15
- formate to dimethyl sulfoxide electron transfer: 2, 11
- dTDP-6-deoxy-alpha-D-allose biosynthesis: 2, 2
- dTDP-D-olivose, dTDP-D-oliose and dTDP-D-mycarose biosynthesis: 2, 2
- dTDP-3-acetamido-alpha-D-fucose biosynthesis: 2, 2
- dTDP-L-mycarose biosynthesis: 2, 2
- dTDP-beta-L-4-epi-vancosamine biosynthesis: 2, 2
- dTDP-D-beta-fucofuranose biosynthesis: 2, 2
- dTDP-4-O-demethyl-beta-L-noviose biosynthesis: 2, 2
- dTDP-3-acetamido-3,6-dideoxy-alpha-D-glucose biosynthesis: 2, 2
- dTDP-L-megosamine biosynthesis: 2, 2
- dTDP-beta-L-digitoxose biosynthesis: 2, 2
- dTDP-L-daunosamine biosynthesis: 2, 2
- dTDP-D-ravidosamine and dTDP-4-acetyl-D-ravidosamine biosynthesis: 2, 2
- dTDP-D-forosamine biosynthesis: 2, 2
- dTDP-alpha-D-mycaminose biosynthesis: 2, 2
- dTDP-L-olivose biosynthesis: 2, 2
- pyrimidine deoxyribonucleotide phosphorylation: 2, 5
- pyrimidine deoxyribonucleotides dephosphorylation: 2, 2
- thiazole component of thiamine diphosphate biosynthesis II: 2, 4
- methyl ketone biosynthesis (engineered): 2, 2
- unsaturated, even numbered fatty acid beta-oxidation: 2, 2
- polyphosphate metabolism: 2, 4
- flavin biosynthesis IV (mammalian): 2, 1
- 5,6-dimethylbenzimidazole biosynthesis I (aerobic): 2, 6
- nitrate reduction III (dissimilatory): 2, 13
- formate to nitrite electron transfer: 2, 9
- all-trans-farnesol biosynthesis: 2, 3
- bisabolene biosynthesis (engineered): 2, 3
- trans, trans-farnesyl diphosphate biosynthesis: 2, 3
- enterobacterial common antigen biosynthesis: 2, 2
- lactate biosynthesis (archaea): 2, 2
- GABA shunt: 2, 4
- 4-aminobutanoate degradation III: 2, 3
- pectin degradation II: 2, 2
- tetrahydrofolate salvage from 5,10-methenyltetrahydrofolate: 2, 2
- Escherichia coli serotype O:1B/Salmonella enterica serotype O:42 O antigen biosynthesis: 2, 2
- poly(ribitol phosphate) wall teichoic acid biosynthesis I (B. subtilis): 2, 2
- poly(3-O-beta-D-glucopyranosyl-N-acetylgalactosamine 1-phosphate) wall teichoic acid biosynthesis: 2, 2
- Escherichia coli serotype O:85/Salmonella enterica serotype O:17 O antigen biosynthesis: 2, 2
- Salmonella enterica serotype O:54 O antigen biosynthesis: 2, 2
- poly(glycerol phosphate) wall teichoic acid biosynthesis: 2, 2
- poly(ribitol phosphate) wall teichoic acid biosynthesis II (S. aureus): 2, 2
- glucosylglycerol biosynthesis: 2, 2
- UDP-alpha-D-glucose biosynthesis I: 2, 2
- trehalose degradation I (low osmolarity): 2, 2
- sucrose degradation III (sucrose invertase): 2, 2
- trehalose degradation V: 2, 2
- trehalose degradation II (cytosolic): 2, 3
- GDP-glucose biosynthesis: 2, 2
- N-acetylglucosamine degradation I: 2, 3
- L-glutamate biosynthesis I: 2, 12
- glutathione biosynthesis: 2, 2
- L-ornithine biosynthesis II: 2, 2
- glycerol degradation I: 2, 5
- ethylene glycol degradation: 2, 2
- glycolate and glyoxylate degradation II: 2, 5
- glycerophosphodiester degradation: 2, 6
- glycine betaine degradation I: 2, 4
- PWY-5386-1: 2, 2
- methylglyoxal degradation I: 2, 2
- 6-hydroxymethyl-dihydropterin diphosphate biosynthesis IV (Plasmodium): 2, 2
- drosopterin and aurodrosopterin biosynthesis: 2, 2
- tetrahydromonapterin biosynthesis: 2, 2
- guanine and guanosine salvage: 2, 3
- tetrahydromethanopterin biosynthesis: 2, 2
- 6-hydroxymethyl-dihydropterin diphosphate biosynthesis II (Methanocaldococcus): 2, 2
- 3,8-divinyl-chlorophyllide a biosynthesis II (anaerobic): 2, 3
- S-adenosyl-L-methionine cycle II: 2, 4
- L-methionine biosynthesis III: 2, 3
- L-threonine biosynthesis: 2, 2
- D-glucosaminate degradation: 2, 21
- Entner-Doudoroff shunt: 2, 3
- UDP-N-acetyl-D-galactosamine biosynthesis III: 2, 2
- methylglyoxal degradation V: 2, 2
- (Kdo)2-lipid A biosynthesis I: 2, 3
- N-end rule pathway I (prokaryotic): 2, 1
- L-lysine degradation X: 2, 3
- L-lysine degradation I: 2, 3
- fatty acid biosynthesis initiation I: 2, 3
- crotonyl-CoA/ethylmalonyl-CoA/hydroxybutyryl-CoA cycle (engineered): 2, 3
- beta-(1,4)-mannan degradation: 2, 2
- beta-1,4-D-mannosyl-N-acetyl-D-glucosamine degradation: 2, 2
- 1,5-anhydrofructose degradation: 2, 2
- D-mannose degradation I: 2, 20
- formate assimilation into 5,10-methylenetetrahydrofolate: 2, 1
- reductive acetyl coenzyme A pathway I (homoacetogenic bacteria): 2, 1
- conversion of succinate to propanoate: 2, 2
- peptidoglycan biosynthesis I (meso-diaminopimelate containing): 2, 2